Biotin metabolism in Blautia hydrogenotrophica (metagenomic species pangenome msp_0112)
Subsystem of Gut microbiome atlas model msp_0112, a genome-scale metabolic model of Blautia hydrogenotrophica (metagenomic species pangenome msp_0112). It holds 3 reactions.
The model file names no subsystems; reactions are grouped by the subsystem or pathway that their identifiers have in BiGG, VMH, KEGG or MetaCyc, so a group may be only a fragment of its pathway.

- PPi + Biotinyl-5-AMP -> ATP + H+ + BIOT in the cytosol. Biotin:CoA ligase (AMP-forming) (EC 6.2.1.11, 6.3.4.9, 6.3.4.10, 6.3.4.11, 6.3.4.15), no gene assigned.
- 7-8-Diaminononanoate + S-Adenosyl-4-methylthio-2-oxobutanoate -> S-Adenosyl-L-methionine + 8-Amino-7-oxononanoate in the cytosol. S-Adenosyl-L-methionine:8-amino-7-oxononanoate aminotransferase (EC 2.6.1.62), no gene assigned.
- Biotinyl-5-AMP + Apo-[carboxylase] -> AMP + Holo-[carboxylase] in the cytosol. Biotinyl-5'-AMP:apo-[carboxylase] ligase (AMP-forming) (EC 6.3.4.9, 6.3.4.10, 6.3.4.11, 6.3.4.15), no gene assigned.